# Microbial metabolism in diverse environments - Christiangramia forsetii (part 1 of 2)
KEGG pathway gfo01120
Organism: Christiangramia forsetii (Prokaryotes > Bacteria > Bacteroidota > Christiangramia)
Genes are placed on KEGG's reference pathway by orthology. The organism may not use every step.
Class: Pathway map

## Pentose phosphate pathway, non-oxidative phase, fructose-6P => ribose-5P (module M00007, complete in this genome)
(1) D-Fructose 6-phosphate + D-Glyceraldehyde 3-phosphate <=> D-Erythrose 4-phosphate + D-Xylulose 5-phosphate (R01067, EC 2.2.1.1). Catalysed by transketolase: GFO_0594, GFO_0595, tktA (GFO_0703), tktB (GFO_0704).
(2) D-Erythrose 4-phosphate + D-Fructose 6-phosphate <=> Sedoheptulose 7-phosphate + D-Glyceraldehyde 3-phosphate. Sedoheptulose 7-phosphate + D-Glyceraldehyde 3-phosphate <=> D-Erythrose 4-phosphate + D-Fructose 6-phosphate (R08575, EC 2.2.1.2). Catalysed by transaldolase: tal (GFO_0702), tal (GFO_2258).
(3) Sedoheptulose 7-phosphate + D-Glyceraldehyde 3-phosphate <=> D-Ribose 5-phosphate + D-Xylulose 5-phosphate (R01641, EC 2.2.1.1). Catalysed by transketolase: GFO_0594, GFO_0595, tktA, tktB.
(4) D-Xylulose 5-phosphate <=> D-Ribulose 5-phosphate. D-Ribulose 5-phosphate <=> D-Xylulose 5-phosphate (R01529, EC 5.1.3.1). Catalysed by ribulose-phosphate 3-epimerase: cbbE (GFO_0377).
(5) D-Ribulose 5-phosphate <=> D-Ribose 5-phosphate. D-Ribose 5-phosphate <=> D-Ribulose 5-phosphate (R01056, EC 5.3.1.6). Catalysed by ribose 5-phosphate isomerase B: GFO_3314.

## CAM (Crassulacean acid metabolism), dark (module M00168, complete in this genome)
(1) Phosphoenolpyruvate + CO2 <=> Oxaloacetate. Orthophosphate + Oxaloacetate <=> H2O + Phosphoenolpyruvate + CO2 (R00345, EC 4.1.1.31). Catalysed by phosphoenolpyruvate carboxylase: ppc (GFO_1487).
(2) Oxaloacetate <=> (S)-Malate. (S)-Malate + NAD+ <=> Oxaloacetate + NADH + H+ (R00342, EC 1.1.1.37). Catalysed by malate dehydrogenase: mdh (GFO_2747).

## Reductive pentose phosphate cycle (Calvin cycle) (module M00165, partly present)
(1) CO2 + D-Ribulose 1,5-bisphosphate <=> 3-Phospho-D-glycerate. Reaction R00024. No gene is listed for this step.
(2) 3-Phospho-D-glycerate <=> 3-Phospho-D-glyceroyl phosphate. ATP + 3-Phospho-D-glycerate <=> ADP + 3-Phospho-D-glyceroyl phosphate (R01512, EC 2.7.2.3). Catalysed by phosphoglycerate kinase: pgk (GFO_3294).
(3) 3-Phospho-D-glyceroyl phosphate <=> D-Glyceraldehyde 3-phosphate. D-Glyceraldehyde 3-phosphate + Orthophosphate + NAD+ <=> 3-Phospho-D-glyceroyl phosphate + NADH + H+ (R01061, EC 1.2.1.12). Catalysed by glyceraldehyde 3-phosphate dehydrogenase (phosphorylating): gap (GFO_0622), gapA (GFO_2130), gap (GFO_2704).
(4) D-Glyceraldehyde 3-phosphate <=> Glycerone phosphate (R01015, EC 5.3.1.1). Catalysed by triosephosphate isomerase (TIM): tpiA (GFO_0432).
(5) D-Glyceraldehyde 3-phosphate + Glycerone phosphate <=> D-Fructose 1,6-bisphosphate. D-Fructose 1,6-bisphosphate <=> Glycerone phosphate + D-Glyceraldehyde 3-phosphate (R01068, EC 4.1.2.13). Catalysed by fructose-bisphosphate aldolase, class II: fbaA (GFO_0384).
(6) D-Fructose 1,6-bisphosphate <=> D-Fructose 6-phosphate. D-Fructose 1,6-bisphosphate + H2O <=> D-Fructose 6-phosphate + Orthophosphate (R00762, EC 3.1.3.11). Catalysed by fructose-1,6-bisphosphatase I: fbp (GFO_1163), fbp (GFO_3521).
(7) D-Fructose 6-phosphate + D-Glyceraldehyde 3-phosphate <=> D-Erythrose 4-phosphate + D-Xylulose 5-phosphate. Reaction R01067 (GFO_0594, GFO_0595, tktA, tktB), as in step 1 of module M00007.
(8) D-Erythrose 4-phosphate + Glycerone phosphate <=> Sedoheptulose 1,7-bisphosphate. Sedoheptulose 1,7-bisphosphate <=> Glycerone phosphate + D-Erythrose 4-phosphate (R01829, EC 4.1.2.13). Catalysed by fructose-bisphosphate aldolase, class II: fbaA.
(9) From the product of step 7: D-Erythrose 4-phosphate + D-Fructose 6-phosphate <=> Sedoheptulose 7-phosphate + D-Glyceraldehyde 3-phosphate. Reaction R08575 (tal), as in step 2 of module M00007.
(10) From the product of step 8: Sedoheptulose 1,7-bisphosphate <=> Sedoheptulose 7-phosphate. Reaction R01845. No gene is listed for this step.
(11) Sedoheptulose 7-phosphate + D-Glyceraldehyde 3-phosphate <=> D-Ribose 5-phosphate + D-Xylulose 5-phosphate. Reaction R01641 (GFO_0594, GFO_0595, tktA, tktB), as in step 3 of module M00007.
(12) D-Ribose 5-phosphate <=> D-Ribulose 5-phosphate. Reaction R01056 (GFO_3314), as in step 5 of module M00007.
(13) From the product of step 11: D-Xylulose 5-phosphate <=> D-Ribulose 5-phosphate. Reaction R01529 (cbbE), as in step 4 of module M00007.
(14) D-Ribulose 5-phosphate <=> D-Ribulose 1,5-bisphosphate. Reaction R01523. No gene is listed for this step.

## Reductive citrate cycle (Arnon-Buchanan cycle) (module M00173, partly present)
(1) Acetyl-CoA <=> Pyruvate. Reaction R01196 or R10866. No gene is listed for this step.
(2) Pyruvate <=> Phosphoenolpyruvate. Reaction R00199 or R00206. No gene is listed for this step.
(3) Phosphoenolpyruvate <=> Oxaloacetate. Reaction R00345 (ppc), as in step 1 of module M00168.
* Alternative to steps 2-3: Pyruvate <=> Oxaloacetate. ATP + Pyruvate + HCO3- <=> ADP + Orthophosphate + Oxaloacetate (R00344, EC 6.4.1.1). Catalysed by pyruvate carboxylase: pyc (GFO_2678).
(4) Oxaloacetate <=> (S)-Malate. Reaction R00342 (mdh), as in step 2 of module M00168.
(5) (S)-Malate <=> Fumarate. (S)-Malate <=> Fumarate + H2O (R01082, EC 4.2.1.2). Catalysed by fumarate hydratase, class II: fumC (GFO_1808).
(6) Fumarate <=> Succinate. Quinone + Succinate <=> Hydroquinone + Fumarate (R02164, EC 1.3.5.1). Catalysed by succinate dehydrogenase flavoprotein subunit: sdhA (GFO_3149); succinate dehydrogenase iron-sulfur subunit: sdhB (GFO_3150); succinate dehydrogenase cytochrome b subunit: GFO_3148.
(7) Succinate <=> Succinyl-CoA. ATP + Succinate + CoA <=> ADP + Orthophosphate + Succinyl-CoA (R00405, EC 6.2.1.5). Catalysed by succinyl-CoA synthetase alpha subunit: sucD (GFO_1768); succinyl-CoA synthetase beta subunit: sucC (GFO_0752).
(8) Succinyl-CoA <=> 2-Oxoglutarate. Reaction R01197. No gene is listed for this step.
(9) 2-Oxoglutarate <=> Isocitrate. Isocitrate + NADP+ <=> 2-Oxoglutarate + CO2 + NADPH + H+ (R00267, EC 1.1.1.42). Catalysed by isocitrate dehydrogenase: icd (GFO_0618).
(10) Isocitrate <=> cis-Aconitate. Isocitrate <=> cis-Aconitate + H2O (R01900, EC 4.2.1.3). Catalysed by aconitate hydratase A / 2-methylisocitrate dehydratase: acnA (GFO_1390), acnA (GFO_2504).
(11) cis-Aconitate <=> Citrate. Citrate <=> cis-Aconitate + H2O (R01325, EC 4.2.1.3). Catalysed by aconitate hydratase A / 2-methylisocitrate dehydratase: acnA.
(12) Citrate <=> (3S)-Citryl-CoA. Reaction R01322. No gene is listed for this step.
(13) (3S)-Citryl-CoA <=> Oxaloacetate + Acetyl-CoA. Reaction R00354. No gene is listed for this step.

## Pentose phosphate pathway (Pentose phosphate cycle) (module M00004, partly present)
(1) beta-D-Glucose 6-phosphate <=> D-Glucono-1,5-lactone 6-phosphate. Reaction R02736 or R10907. No gene is listed for this step.
(2) D-Glucono-1,5-lactone 6-phosphate <=> 6-Phospho-D-gluconate. D-Glucono-1,5-lactone 6-phosphate + H2O <=> 6-Phospho-D-gluconate (R02035, EC 3.1.1.31). Catalysed by 6-phosphogluconolactonase: GFO_1744.
(3) 6-Phospho-D-gluconate <=> D-Ribulose 5-phosphate. Reaction R01528 or R10221. No gene is listed for this step.
(4) D-Ribulose 5-phosphate <=> D-Xylulose 5-phosphate. Reaction R01529 (cbbE), as in step 4 of module M00007.
(5) From the product of step 3: D-Ribulose 5-phosphate <=> D-Ribose 5-phosphate. Reaction R01056 (GFO_3314), as in step 5 of module M00007.
(6) D-Ribose 5-phosphate + D-Xylulose 5-phosphate <=> Sedoheptulose 7-phosphate + D-Glyceraldehyde 3-phosphate. Reaction R01641 (GFO_0594, GFO_0595, tktA, tktB), as in step 3 of module M00007.
(7) Sedoheptulose 7-phosphate + D-Glyceraldehyde 3-phosphate <=> D-Erythrose 4-phosphate + D-Fructose 6-phosphate. Reaction R08575 (tal), as in step 2 of module M00007.
(8) D-Erythrose 4-phosphate + D-Xylulose 5-phosphate <=> D-Fructose 6-phosphate + D-Glyceraldehyde 3-phosphate. Reaction R01067 (GFO_0594, GFO_0595, tktA, tktB), as in step 1 of module M00007.
(9) D-Fructose 6-phosphate <=> alpha-D-Glucose 6-phosphate. alpha-D-Glucose 6-phosphate <=> D-Fructose 6-phosphate (R13199, EC 5.3.1.9). Catalysed by glucose-6-phosphate isomerase: pgi (GFO_3166).
(10) alpha-D-Glucose 6-phosphate <=> beta-D-Glucose 6-phosphate (R02739, EC 5.3.1.9). Catalysed by glucose-6-phosphate isomerase: pgi.

## Galacturonate degradation, bacteria, galacturonate => pyruvate + glyceraldehyde-3P (module M00631, partly present)
(1) D-Galacturonate <=> D-Tagaturonate. Reaction R01983. No gene is listed for this step.
(2) D-Tagaturonate <=> D-Altronate. D-Altronate + NAD+ <=> D-Tagaturonate + NADH + H+ (R02555, EC 1.1.1.58). Catalysed by tagaturonate reductase: uxaB (GFO_1705).
(3) D-Altronate <=> 2-Dehydro-3-deoxy-D-gluconate. D-Altronate <=> 2-Dehydro-3-deoxy-D-gluconate + H2O (R01540, EC 4.2.1.7). Catalysed by altronate hydrolase: uxaA (GFO_1706).
(4) 2-Dehydro-3-deoxy-D-gluconate <=> 2-Dehydro-3-deoxy-6-phospho-D-gluconate. ATP + 2-Dehydro-3-deoxy-D-gluconate <=> ADP + 2-Dehydro-3-deoxy-6-phospho-D-gluconate (R01541, EC 2.7.1.45). Catalysed by 2-dehydro-3-deoxygluconokinase: kdgK (GFO_1161), kdgK (GFO_1708).
(5) 2-Dehydro-3-deoxy-6-phospho-D-gluconate <=> Pyruvate + D-Glyceraldehyde 3-phosphate. 2-Dehydro-3-deoxy-6-phospho-D-gluconate <=> D-Glyceraldehyde 3-phosphate + Pyruvate (R05605, EC 4.1.2.14). Catalysed by 2-dehydro-3-deoxyphosphogluconate aldolase / (4S)-4-hydroxy-2-oxoglutarate aldolase: kdgA (GFO_1162), eda (GFO_1707).

## Assimilatory sulfate reduction, sulfate => H2S (module M00176, partly present)
(1) Sulfate <=> Adenylyl sulfate. ATP + Sulfate <=> Diphosphate + Adenylyl sulfate (R00529, EC 2.7.7.4). Catalysed by sulfate adenylyltransferase subunit 1: cysN (GFO_0325); sulfate adenylyltransferase subunit 2: cysD (GFO_0324).
(2) Adenylyl sulfate <=> 3'-Phosphoadenylyl sulfate. Reaction R00509. No gene is listed for this step.
(3) 3'-Phosphoadenylyl sulfate <=> Sulfite. Thioredoxin + 3'-Phosphoadenylyl sulfate <=> Thioredoxin disulfide + Sulfite + Adenosine 3',5'-bisphosphate (R02021, EC 1.8.4.8). Catalysed by phosphoadenosine phosphosulfate reductase: cysH (GFO_0323).
(4) Sulfite <=> Hydrogen sulfide. Hydrogen sulfide + 6 Oxidized ferredoxin + 3 H2O <=> Sulfite + 6 Reduced ferredoxin + 6 H+ (R00859, EC 1.8.7.1). Catalysed by sulfite reductase (ferredoxin): sir (GFO_0327).

## Sulfur oxidation, tetrathionate intermediate (S4I) pathway, thiosulfate => sulfur + sulfate + thiosulfate (module M00984, partly present)
(1) Thiosulfate <=> Tetrathionate. 2 Thiosulfate + Decylubiquinone <=> Tetrathionate + Decylubiquinol (R07177, EC 1.8.5.2). Catalysed by thiosulfate dehydrogenase (quinone) large subunit: GFO_3158. Alternatively: 2 Thiosulfate + 2 Ferricytochrome c <=> Tetrathionate + 2 Ferrocytochrome c (R00029, EC 1.8.2.2). Catalysed by thiosulfate dehydrogenase: GFO_1284.
(2) Tetrathionate <=> Sulfur + Thiosulfate + Sulfate. Reaction R13400. No gene is listed for this step.

## Further reactions
* Acetyl-CoA <=> Malonyl-CoA. ATP + Acetyl-CoA + HCO3- <=> ADP + Orthophosphate + Malonyl-CoA (R00742, EC 6.4.1.2). Catalysed by acetyl-CoA carboxylase, biotin carboxylase subunit: accC (GFO_3345); acetyl-CoA carboxylase carboxyl transferase subunit alpha: accA (GFO_0598); acetyl-CoA carboxylase carboxyl transferase subunit beta: accD (GFO_0383); acetyl-CoA carboxylase biotin carboxyl carrier protein: accB (GFO_3344).
* Propanoyl-CoA <=> (S)-Methylmalonyl-CoA. ATP + Propanoyl-CoA + HCO3- <=> ADP + Orthophosphate + (S)-Methylmalonyl-CoA (R01859, EC 6.4.1.3). Catalysed by propionyl-CoA carboxylase beta subunit: GFO_0976.
* (S)-Methylmalonyl-CoA <=> (R)-Methylmalonyl-CoA. (R)-Methylmalonyl-CoA <=> (S)-Methylmalonyl-CoA (R02765, EC 5.1.99.1). Catalysed by methylmalonyl-CoA/ethylmalonyl-CoA epimerase: GFO_3335.
* (R)-Methylmalonyl-CoA <=> Succinyl-CoA (R00833, EC 5.4.99.2). Catalysed by methylmalonyl-CoA mutase: mutB (GFO_0809), mutA (GFO_0810).
* (S)-3-Hydroxybutanoyl-CoA <=> Acetoacetyl-CoA. (S)-3-Hydroxybutanoyl-CoA + NAD+ <=> Acetoacetyl-CoA + NADH + H+ (R01975, EC 1.1.1.35). Catalysed by 3-hydroxyacyl-CoA dehydrogenase: GFO_1047.
* Acetoacetyl-CoA <=> Acetyl-CoA. 2 Acetyl-CoA <=> CoA + Acetoacetyl-CoA (R00238, EC 2.3.1.16, 2.3.1.9). Catalysed by acetyl-CoA C-acetyltransferase: GFO_1326, atoB (GFO_1507); acetyl-CoA acyltransferase: fadA (GFO_1045).
* Catechol <=> 2-Hydroxymuconate semialdehyde. Catechol + Oxygen <=> 2-Hydroxymuconate semialdehyde (R00816, EC 1.13.11.2). Catalysed by catechol 2,3-dioxygenase: GFO_2201.
* 4-Methylcatechol <=> 2-Hydroxy-5-methyl-cis,cis-muconic semialdehyde. 4-Methylcatechol + Oxygen <=> 2-Hydroxy-5-methyl-cis,cis-muconic semialdehyde (R05295, EC 1.13.11.2). Catalysed by catechol 2,3-dioxygenase: GFO_2201.
* (2S)-Ethylmalonyl-CoA <=> (2R)-Ethylmalonyl-CoA (R09979, EC 5.1.99.1). Catalysed by methylmalonyl-CoA/ethylmalonyl-CoA epimerase: GFO_3335.
* Oxaloacetate + Acetyl-CoA <=> Citrate. Citrate + CoA <=> Acetyl-CoA + H2O + Oxaloacetate (R00351, EC 2.3.3.1). Catalysed by citrate synthase: gltA (GFO_2807).
* Isocitrate <=> Oxalosuccinate. Isocitrate + NADP+ <=> Oxalosuccinate + NADPH + H+ (R01899, EC 1.1.1.42). Catalysed by isocitrate dehydrogenase: icd.
* Oxalosuccinate <=> 2-Oxoglutarate. Oxalosuccinate <=> 2-Oxoglutarate + CO2 (R00268, EC 1.1.1.42). Catalysed by isocitrate dehydrogenase: icd.
* 2-Oxoglutarate <=> L-Glutamate. L-Glutamate + NADP+ + H2O <=> 2-Oxoglutarate + Ammonia + NADPH + H+ (R00248, EC 1.4.1.13, 1.4.1.3, 1.4.1.4). Catalysed by glutamate dehydrogenase (NAD(P)+): gdhA (GFO_0726); glutamate dehydrogenase (NADP+): gdhA (GFO_3186); glutamate synthase (NADPH) large chain: gltB (GFO_2908); glutamate synthase (NADPH) small chain: gltD (GFO_2909).
* 5-Aminopentanoate <=> 5-Oxopentanoate. 5-Aminopentanoate + 2-Oxoglutarate <=> 5-Oxopentanoate + L-Glutamate (R02274, EC 2.6.1.48). Catalysed by 4-aminobutyrate aminotransferase / (S)-3-amino-2-methylpropionate transaminase / 5-aminovalerate transaminase: gabT (GFO_2173).
* 5-Oxopentanoate <=> Glutarate. 5-Oxopentanoate + NAD+ + H2O <=> Glutarate + NADH + H+ (R02401, EC 1.2.1.20). Catalysed by succinate-semialdehyde dehydrogenase / glutarate-semialdehyde dehydrogenase: GFO_0958, GFO_1513, gabD (GFO_2167).
* Glutaryl-CoA <=> Crotonoyl-CoA. Glutaryl-CoA + Electron-transferring flavoprotein <=> Crotonoyl-CoA + Reduced electron-transferring flavoprotein + CO2 (R02488, EC 1.3.8.6). Catalysed by glutaryl-CoA dehydrogenase: GFO_0131, GFO_0313.
* L-2-Aminoadipate 6-semialdehyde <=> L-2-Aminoadipate (R13037). Catalysed by L-aminoadipate-semialdehyde dehydrogenase: GFO_3401.
* Glycine <=> L-Serine. 5,10-Methylenetetrahydrofolate + Glycine + H2O <=> Tetrahydrofolate + L-Serine (R00945, EC 2.1.2.1). Catalysed by glycine hydroxymethyltransferase: glyA (GFO_2262).
* Hydroxypyruvate <=> D-Glycerate. D-Glycerate + NAD+ <=> Hydroxypyruvate + NADH + H+ (R01388, EC 1.1.1.81). Catalysed by glyoxylate/hydroxypyruvate reductase: GFO_0312.
* 2-Phospho-D-glycerate <=> Phosphoenolpyruvate. 2-Phospho-D-glycerate <=> Phosphoenolpyruvate + H2O (R00658, EC 4.2.1.11). Catalysed by enolase 1/2/3: eno (GFO_2809).
* Phenylacetic acid <=> Phenylacetyl-CoA. ATP + Phenylacetic acid + CoA <=> AMP + Diphosphate + Phenylacetyl-CoA (R02539, EC 6.2.1.30). Catalysed by phenylacetate-CoA ligase: paaK (GFO_1652).
* Phenylacetyl-CoA <=> 2-(1,2-Epoxy-1,2-dihydrophenyl)acetyl-CoA. Phenylacetyl-CoA + Oxygen + NADPH + H+ <=> 2-(1,2-Epoxy-1,2-dihydrophenyl)acetyl-CoA + H2O + NADP+ (R09838, EC 1.14.13.149). Catalysed by ring-1,2-phenylacetyl-CoA epoxidase subunit PaaE: GFO_3277.
* (3S)-3-Hydroxyadipyl-CoA <=> 3-Oxoadipyl-CoA. (3S)-3-Hydroxyadipyl-CoA + NAD+ <=> 3-Oxoadipyl-CoA + NADH + H+ (R06941, EC 1.1.1.157). Catalysed by 3-hydroxybutyryl-CoA dehydrogenase: GFO_0666.
* 3-Oxoadipyl-CoA <=> Succinyl-CoA. Succinyl-CoA + Acetyl-CoA <=> CoA + 3-Oxoadipyl-CoA (R00829, EC 2.3.1.16). Catalysed by acetyl-CoA acyltransferase: fadA.
* Coenzyme M 7-mercaptoheptanoylthreonine-phosphate heterodisulfide <=> Coenzyme B + Coenzyme M. Coenzyme M 7-mercaptoheptanoylthreonine-phosphate heterodisulfide + Dihydromethanophenazine <=> Coenzyme B + Coenzyme M + Methanophenazine (R04540, EC 1.8.98.1). Catalysed by heterodisulfide reductase subunit D: GFO_1636.
* Acetate <=> Acetyl-CoA. ATP + Acetate + CoA <=> AMP + Diphosphate + Acetyl-CoA (R00235, EC 6.2.1.1). Catalysed by acetyl-CoA synthetase: acsA (GFO_1907).
* 10-Formyltetrahydrofolate <=> 5,10-Methenyltetrahydrofolate. 5,10-Methenyltetrahydrofolate + H2O <=> 10-Formyltetrahydrofolate + H+ (R01655, EC 3.5.4.9). Catalysed by methylenetetrahydrofolate dehydrogenase (NADP+) / methenyltetrahydrofolate cyclohydrolase: folD (GFO_2795).
* 5,10-Methenyltetrahydrofolate <=> 5,10-Methylenetetrahydrofolate. 5,10-Methylenetetrahydrofolate + NADP+ <=> 5,10-Methenyltetrahydrofolate + NADPH (R01220, EC 1.5.1.5). Catalysed by methylenetetrahydrofolate dehydrogenase (NADP+) / methenyltetrahydrofolate cyclohydrolase: folD.
* 5,10-Methylenetetrahydrofolate <=> 5-Methyltetrahydrofolate. 5-Methyltetrahydrofolate + NAD+ <=> 5,10-Methylenetetrahydrofolate + NADH + H+ (R07168, EC 1.5.1.54). Catalysed by methylenetetrahydrofolate reductase (NADH): metF (GFO_0334).
* (2R)-3-Sulfolactate <=> 3-Sulfopyruvate. (2R)-3-Sulfolactate + NAD+ <=> 3-Sulfopyruvate + NADH + H+ (R07136, EC 1.1.1.37). Catalysed by malate dehydrogenase: mdh.
* L-Aspartate <=> 4-Phospho-L-aspartate. ATP + L-Aspartate <=> ADP + 4-Phospho-L-aspartate (R00480, EC 2.7.2.4). Catalysed by aspartate kinase: lysC (GFO_1550), lysC (GFO_3518); bifunctional aspartokinase / homoserine dehydrogenase 1: thrA (GFO_1970).
* 4-Phospho-L-aspartate <=> L-Aspartate 4-semialdehyde. L-Aspartate 4-semialdehyde + Orthophosphate + NADP+ <=> 4-Phospho-L-aspartate + NADPH + H+ (R02291, EC 1.2.1.11). Catalysed by aspartate-semialdehyde dehydrogenase: asd (GFO_3351).
* L-Ribulose 5-phosphate <=> D-Xylulose 5-phosphate (R05850, EC 5.1.3.4). Catalysed by L-ribulose-5-phosphate 4-epimerase: araD (GFO_0698).
* D-Fructose 6-phosphate <=> D-Fructose 1,6-bisphosphate. ATP + D-Fructose 6-phosphate <=> ADP + D-Fructose 1,6-bisphosphate (R00756, EC 2.7.1.11). Catalysed by 6-phosphofructokinase 1: pfkA (GFO_1643), pfkA (GFO_2131).
* Oxaloacetate <=> Phosphoenolpyruvate. ATP + Oxaloacetate <=> ADP + Phosphoenolpyruvate + CO2 (R00341, EC 4.1.1.49). Catalysed by phosphoenolpyruvate carboxykinase (ATP): pckA (GFO_0105).
* (S)-Malate <=> Pyruvate + CO2. (S)-Malate + NADP+ <=> Pyruvate + CO2 + NADPH + H+ (R00216, EC 1.1.1.40). Catalysed by malate dehydrogenase (oxaloacetate-decarboxylating)(NADP+): maeB (GFO_0179).
* Thiosulfate <=> Sulfate. Thiosulfate + 5 H2O + 8 Ferricytochrome c <=> 2 Sulfate + 8 Ferrocytochrome c + 10 H+ (R10151). Catalysed by S-sulfosulfanyl-L-cysteine sulfohydrolase: ushA (GFO_1276), GFO_1279.
* (Z)-But-2-ene-1,2,3-tricarboxylate <=> (2S,3R)-3-Hydroxybutane-1,2,3-tricarboxylate. (2S,3R)-3-Hydroxybutane-1,2,3-tricarboxylate <=> (Z)-But-2-ene-1,2,3-tricarboxylate + H2O (R04425, EC 4.2.1.99). Catalysed by aconitate hydratase A / 2-methylisocitrate dehydratase: acnA.
* Nitrous oxide <=> Nitrogen. Nitrogen + 2 Ferricytochrome c + H2O <=> Nitrous oxide + 2 Ferrocytochrome c + 2 H+ (R02804, EC 1.7.2.4). Catalysed by nitrous-oxide reductase: nosZ (GFO_1411).
* Glycolate <=> Glyoxylate. Glycolate + NADP+ <=> Glyoxylate + NADPH + H+ (R00465, EC 1.1.1.79). Catalysed by glyoxylate/hydroxypyruvate reductase: GFO_0312.
